Tryptophan metabolism in Salmonella enterica subsp enterica serovar Enteritidis str CHS4
Subsystem of AGORA2 Salmonella enterica subsp enterica serovar Enteritidis str CHS4, a genome-scale metabolic model of Salmonella enterica subsp enterica serovar Enteritidis str CHS4, version 2.01. It holds 16 reactions and 28 genes.

reaction | equation | compartment | EC | gene rule | PMID
5HLTDL: 5-Hydroxy-L-Tryptophan Decarboxy-Lyase | 5-hydroxy-L-tryptophan + H+ → CO2 + Serotonin | cytosol | 4.1.1.28 | WP_001005548.1 or SEEECHS4_RS31435 | -
5HXKYNDCL: 5-Hydroxykynurenamine Decarboxy-Lyase | 5-hydroxykynurenine + H+ → 5-Hydroxykynurenamine + CO2 | cytosol | 4.1.1.28 | WP_001005548.1 or SEEECHS4_RS31435 | -
ACACT1r: Acetyl Coenzyme A C-Acetyltransferase | 2 Acetyl-CoA ⇌ Acetoacetyl-CoA + CoA | cytosol | 2.3.1.9 | (WP_001248128.1 or SEEECHS4_RS27800 or SEEECHS4_RS37115 or WP_000438783.1) or (WP_000665980.1 or SEEECHS4_RS34855 or SEEECHS4_RS27800 or SEEECHS4_RS37115) | -
ANS: anthranilate synthase | chorismate + L-glutamine → anthranilate + L-glutamate + H+ + Pyruvate | cytosol | 4.1.3.27 | 984213.3.4725_1.peg or 984213.3.4726_2_5.peg | -
ANPRT: anthranilate phosphoribosyltransferase | anthranilate + 5-Phospho-alpha-D-ribose 1-diphosphate → Diphosphate + N-(5-Phospho-D-ribosyl)anthranilate | cytosol | 2.4.2.18 | 984213.3.4726_2_5.peg | -
PRAI: phosphoribosylanthranilate isomerase | N-(5-Phospho-D-ribosyl)anthranilate ⇌ 1-(2-Carboxyphenylamino)-1-deoxy-D-ribulose 5-phosphate | cytosol | 5.3.1.24 | 984213.3.4727_9_6.peg | -
IGPS: indole-3-glycerol-phosphate synthase | 1-(2-Carboxyphenylamino)-1-deoxy-D-ribulose 5-phosphate + H+ → C-(3-Indolyl)-glycerol 3-phosphate + CO2 + H2O | cytosol | 4.1.1.48 | 984213.3.4727_9_6.peg | -
TRPS1: tryptophan synthase (indoleglycerol phosphate) | C-(3-Indolyl)-glycerol 3-phosphate + L-serine → Glyceraldehyde 3-phosphate + H2O + L-tryptophan | cytosol | 4.2.1.20 | 984213.3.4728_11.peg or 984213.3.4729_10.peg | -
TRPS3r: (1S,2R)-1-C-(indol-3-yl)glycerol 3-phosphate | C-(3-Indolyl)-glycerol 3-phosphate ⇌ Glyceraldehyde 3-phosphate + Indole | cytosol | 4.2.1.20 | (SEEECHS4_RS46130 and SEEECHS4_RS46135) or SEEECHS4_RS29550 | -
TRPS2: tryptophan synthase (indole) | Indole + L-serine → H2O + L-tryptophan | cytosol | 4.2.1.122, 4.2.1.20 | (SEEECHS4_RS46130 and SEEECHS4_RS46135) or SEEECHS4_RS29550 | -
LTDCL: L-Tryptophan Decarboxy-Lyase | H+ + L-tryptophan → CO2 + Tryptamine | cytosol | 4.1.1.28 | SEEECHS4_RS31435 or WP_001005548.1 | -
ANS2: anthranilate synthase 2 | chorismate + Ammonium → anthranilate + H2O + H+ + Pyruvate | cytosol | 4.1.3.27 | (SEEECHS4_RS46120 and SEEECHS4_RS46115) or (WP_000052230.1 or SEEECHS4_RS29570) | -
FEDHPNTOR: 5-(2-Formylethyl)-4,6-dihydroxypicolinate: NADP+ Oxidoreductase | 5-(beta-Formylethyl)-4,6-dihydroxypicolinate + H2O + NADP+ ⇌ 5-(beta-Carboxyethyl)-4,6-dihydroxypicolinate + 2 H+ + NADPH | cytosol | - | WP_001713968.1 or WP_001289141.1 or SEEECHS4_RS30610 | -
FEDHPOR: 5-(2-Formylethyl)-4,6-dihydroxypicolinate: NAD+ Oxidoreductase | 5-(beta-Formylethyl)-4,6-dihydroxypicolinate + H2O + NAD+ ⇌ 5-(beta-Carboxyethyl)-4,6-dihydroxypicolinate + 2 H+ + NADH | cytosol | - | WP_001289141.1 or SEEECHS4_RS30610 or WP_001713968.1 | -
HMR_4227: Catalase | 2 3-hydroxyanthranilate + 4 O2 → Cinnavalininate + 2 Hydrogen peroxide + 4 H+ + 2 superoxide | cytosol | 1.11.1.6 | SEEECHS4_RS39995 or WP_000019109.1 or SEEECHS4_RS31495 or WP_000488349.1 | -
PCLAD: Picolinic Acid Decarboxylase | cis,cis-2-amino-3-(3-oxoprop-1-enyl)but-2-enedioate + H+ → 2-aminomuconate 6-semialdehyde(1-) + CO2 | cytosol | 4.1.1.45 | WP_001265689.1 | -

Genes: WP_001005548.1, SEEECHS4_RS31435, WP_001248128.1, SEEECHS4_RS27800, SEEECHS4_RS37115, WP_000438783.1, WP_000665980.1, SEEECHS4_RS34855, 984213.3.4726_2_5.peg, 984213.3.4725_1.peg, SEEECHS4_RS46120, SEEECHS4_RS46115, WP_000052230.1, SEEECHS4_RS29570, WP_001713968.1, WP_001289141.1, SEEECHS4_RS30610, SEEECHS4_RS39995, WP_000019109.1, SEEECHS4_RS31495, WP_000488349.1, 984213.3.4727_9_6.peg, WP_001265689.1, 984213.3.4728_11.peg, 984213.3.4729_10.peg, SEEECHS4_RS46130, SEEECHS4_RS46135, SEEECHS4_RS29550